Biosynthesis of 12-, 14- and 16-membered macrolides in Bacillus cereus BAG6O 1
Subsystem of AGORA2 Bacillus cereus BAG6O 1, a genome-scale metabolic model of Bacillus cereus BAG6O 1, version 2.01. It holds 3 reactions and 2 genes.

- Avermectin B2b aglycone + S-Adenosyl-L-methionine <-> S-Adenosyl-L-homocysteine + Avermectin A2b aglycone + H+ in the cytosol. S-Adenosyl-L-methionine: Avermectin B2b aglycone methyltransferase, encoded by WP_000428841.1 or IEK_RS20995.
- Avermectin B1a aglycone + S-Adenosyl-L-methionine <-> S-Adenosyl-L-homocysteine + Avermectin A1a aglycone + H+ in the cytosol. S-Adenosyl-L-methionine: Avermectin B1a aglycone methyltransferase, encoded by IEK_RS20995 or WP_000428841.1.
- Avermectin B1b aglycone + S-Adenosyl-L-methionine <-> S-Adenosyl-L-homocysteine + Avermectin A1b aglycone + H+ in the cytosol. S-Adenosyl-L-methionine:  Avermectin B1b aglycone methyltransferase, encoded by WP_000428841.1 or IEK_RS20995.

Genes: WP_000428841.1, IEK_RS20995